Steroid biosynthesis in Treponema pallidum subsp. pertenue
Subsystem of 168.12 (emmamglass/Bacterial_Pathogens_GENRE_Database), a genome-scale metabolic model of Treponema pallidum subsp. pertenue. It holds 6 reactions and 1 gene.
The model file names no subsystems; reactions are grouped by the subsystem or pathway that their identifiers have in BiGG, VMH, KEGG or MetaCyc, so a group may be only a fragment of its pathway.
Identifiers like hhy:Halhy_6584 are KEGG genes, often of other species, which seem to stand in for this genome's matching genes.

reaction | equation | compartment | EC | gene rule | PMID
rxn15679_c: 5alpha-cholest-7-en-3beta-ol, NAD(P)H:oxygen 5-oxidoreductase | Episterol + NADP <-> 5-Dehydroepisterol + NADPH + H+ | cytosol | 1.14.21.6 | hhy:Halhy_6584 | -
rxn33738_c: R07491 | Episterol <-> 2 H+ + 5-Dehydroepisterol | cytosol | 1.14.21.6, 1.3.3.- | hhy:Halhy_6584 | -
rxn07317_c: rxn07317 | delta7-Avenasterol <-> 5-Dehydroavenasterol + 2 H+ | cytosol | 1.14.21.6 | hhy:Halhy_6584 | -
rxn35629_c: Delta7-Sterol-C5(6)-Desaturase | O2 + Lathosterol + NADPH + H+ -> Provitamin D3 + 2 H2O + NADP | cytosol | 1.14.21.6 | hhy:Halhy_6584 | -
rxn33208_c: R07493 | 24-Methylenecholesterol + NADPH + H+ <-> NADP + Campesterol | cytosol | 1.3.1.72 | - | -
rxn07323_c: rxn07323 | 24-Methylenecholesterol -> 2 H+ + 5-Dehydroepisterol | cytosol | 1.3.1.21 | - | -